KBase model GCF_001458475.1: Starch and sucrose metabolism
Organism: Kingella kingae
3 reactions and 2 genes.
The model file names no subsystems; reactions are grouped by the subsystem or pathway that their identifiers have in BiGG, VMH, KEGG or MetaCyc, so a group may be only a fragment of its pathway.

1. alpha,alpha-Trehalose:orthophosphate beta-D-glucosyltransferase (rxn01966_c0), EC 2.4.1.64
   Phosphate + TRHL <-> D-Glucose + beta-D-Glucose 1-phosphate  (cytosol)
   Genes: KKKWG1_RS09580
   KEGG R06053

2. Maltose:phosphate 1-beta-D-glucosyltransferase (rxn01132_c0), EC 2.4.1.8
   Phosphate + Maltose <-> D-Glucose + beta-D-Glucose 1-phosphate  (cytosol)
   Genes: KKKWG1_RS09580
   KEGG R06040

3. beta-D-Glucose 1-phosphate 1,6-phosphomutase (rxn01967_c0), EC 5.4.2.6
   beta-D-Glucose 1-phosphate <-> beta-D-Glucose 6-phosphate  (cytosol)
   Genes: KKKWG1_RS09585
   KEGG R02728

Genes: KKKWG1_RS09580, KKKWG1_RS09585